Pathway: Biosynthesis of secondary metabolites - Clostridium baratii (part 2 of 2)
KEGG pathway cbv01110
Organism: Clostridium baratii (Prokaryotes > Bacteria > Clostridia > Clostridium)
The steps and any description are KEGG's general ones. This genome's genes are matched to them by orthology.

[Further reactions]
Acetaldehyde <=> Acetate. Acetaldehyde + NAD+ + H2O <=> Acetate + NADH + H+ (R00710, EC 1.2.1.3). Catalysed by aldehyde dehydrogenase (NAD+): U729_1455.
Malonyl-CoA <=> Dodecanoyl-[acyl-carrier protein]. Malonyl-CoA + Acetyl-CoA <=> Dodecanoyl-[acyl-carrier protein] (R11671). Catalysed by 3-oxoacyl-[acyl-carrier protein] reductase: fabG (U729_2532), U729_2934; [acyl-carrier-protein] S-malonyltransferase: fabD.
L-Aspartate <=> Oxaloacetate. L-Aspartate + 2-Oxoglutarate <=> Oxaloacetate + L-Glutamate (R00355, EC 2.6.1.1). Catalysed by aspartate aminotransferase: U729_82.
Phosphoenolpyruvate + Glycerone <=> Pyruvate + Glycerone phosphate (R01012, EC 2.7.1.121). Catalysed by phosphoenolpyruvate---glycerone phosphotransferase subunit DhaK: dhaK (U729_2235).
Pyruvate <=> Phosphoenolpyruvate. ATP + Pyruvate <=> ADP + Phosphoenolpyruvate (R00200, EC 2.7.1.40). Catalysed by pyruvate kinase: pyk (U729_1700), U729_1960, pyk (U729_643), pyk (U729_761).
Pyruvate <=> Acetyl-CoA. Pyruvate + CoA + NAD+ <=> Acetyl-CoA + CO2 + NADH + H+ (R00209, EC 1.2.1.104). Catalysed by dihydrolipoyl dehydrogenase: lpdA.
Pyruvate <=> Acetyl-CoA. 2 Reduced ferredoxin + Acetyl-CoA + CO2 + 2 H+ <=> 2 Oxidized ferredoxin + Pyruvate + CoA (R01196, EC 1.2.7.1, 1.2.7.11). Catalysed by 2-oxoglutarate/2-oxoacid ferredoxin oxidoreductase subunit alpha: U729_1762; 2-oxoglutarate/2-oxoacid ferredoxin oxidoreductase subunit beta: U729_1761; pyruvate-ferredoxin/flavodoxin oxidoreductase: nifJ (U729_96).
4-Coumarate <=> 4-Hydroxystyrene. 4-Coumarate <=> 4-Hydroxystyrene + CO2 (R02952, EC 4.1.1.102). Catalysed by flavin prenyltransferase: U729_2101.
L-Tyrosine <=> 3-(4-Hydroxyphenyl)pyruvate. L-Tyrosine + 2-Oxoglutarate <=> 3-(4-Hydroxyphenyl)pyruvate + L-Glutamate (R00734, EC 2.6.1.1, 2.6.1.9). Catalysed by aspartate aminotransferase: U729_82; histidinol-phosphate aminotransferase: hisC.
Dimethylallyl diphosphate <=> tRNA containing 6-isopentenyladenosine. Dimethylallyl diphosphate + tRNA adenine <=> Diphosphate + tRNA containing 6-isopentenyladenosine (R01122, EC 2.5.1.75). Catalysed by tRNA dimethylallyltransferase: miaA (U729_2725).
Dimethylallyl diphosphate <=> 1-Hydroxy-2-methyl-2-butenyl 4-diphosphate. Dimethylallyl diphosphate + 2 Oxidized ferredoxin + H2O <=> 1-Hydroxy-2-methyl-2-butenyl 4-diphosphate + 2 Reduced ferredoxin + 2 H+ (R08210, EC 1.17.7.4). Catalysed by 4-hydroxy-3-methylbut-2-en-1-yl diphosphate reductase: ispH.
L-Histidine <=> Histamine. L-Histidine <=> Histamine + CO2 (R01167, EC 4.1.1.22). Catalysed by histidine decarboxylase: U729_2405.
2-Oxoglutarate <=> Succinyl-CoA. 2 Reduced ferredoxin + Succinyl-CoA + CO2 + 2 H+ <=> 2 Oxidized ferredoxin + 2-Oxoglutarate + CoA (R01197, EC 1.2.7.11, 1.2.7.3). Catalysed by 2-oxoglutarate/2-oxoacid ferredoxin oxidoreductase subunit alpha: U729_1762; 2-oxoglutarate/2-oxoacid ferredoxin oxidoreductase subunit beta: U729_1761.
2-Oxoglutarate <=> Succinyl-CoA. 2-Oxoglutarate + CoA + NAD+ <=> Succinyl-CoA + CO2 + NADH + H+ (R08549, EC 1.2.1.105). Catalysed by dihydrolipoyl dehydrogenase: lpdA.
L-Glutamate <=> 2-Oxoglutarate. 2 L-Glutamate + NADP+ <=> L-Glutamine + 2-Oxoglutarate + NADPH + H+ (R00114, EC 1.4.1.13). Catalysed by glutamate synthase (NADPH) small chain: U729_1193, gltA (U729_1470), gltA (U729_322).
L-Glutamate <=> L-Glutamyl 5-phosphate. ATP + L-Glutamate <=> ADP + L-Glutamyl 5-phosphate (R00239, EC 2.7.2.11). Catalysed by glutamate 5-kinase: proB (U729_1162).
L-Glutamate <=> N-Acetyl-L-glutamate. Acetyl-CoA + L-Glutamate <=> CoA + N-Acetyl-L-glutamate (R00259, EC 2.3.1.1). Catalysed by glutamate N-acetyltransferase / amino-acid N-acetyltransferase: argJ (U729_403).
N-Acetyl-L-glutamate <=> N-Acetyl-L-glutamate 5-phosphate. ATP + N-Acetyl-L-glutamate <=> ADP + N-Acetyl-L-glutamate 5-phosphate (R02649, EC 2.7.2.8). Catalysed by acetylglutamate kinase: argB (U729_404).
Heme <=> Biliverdin. Heme + 6 Reduced ferredoxin + 3 Oxygen + 6 H+ <=> Biliverdin + Fe2+ + CO + 6 Oxidized ferredoxin + 3 H2O (R11579, EC 1.14.15.20). Catalysed by heme oxygenase (biliverdin-producing, ferredoxin): U729_1397.
3-Phospho-D-glycerate <=> 3-Phospho-D-glyceroyl phosphate. ATP + 3-Phospho-D-glycerate <=> ADP + 3-Phospho-D-glyceroyl phosphate (R01512, EC 2.7.2.3). Catalysed by phosphoglycerate kinase: U729_339.
3-Phospho-D-glycerate <=> 3-Phosphonooxypyruvate. 3-Phospho-D-glycerate + NAD+ <=> 3-Phosphonooxypyruvate + NADH + H+ (R01513, EC 1.1.1.95). Catalysed by D-3-phosphoglycerate dehydrogenase / 2-oxoglutarate reductase: U729_923.
L-Serine <=> Pyruvate. L-Serine <=> Pyruvate + Ammonia (R00220, EC 4.3.1.17, 4.3.1.19). Catalysed by L-serine dehydratase: sdaAA (U729_390), sdaAB (U729_391); threonine dehydratase: ilvA (U729_1800).
L-Cystathionine <=> L-Homocysteine. L-Cystathionine + H2O <=> L-Homocysteine + Ammonia + Pyruvate (R01286, EC 4.4.1.13). Catalysed by cysteine-S-conjugate beta-lyase: U729_1004, U729_915.
L-Homocysteine <=> L-Methionine. 5-Methyltetrahydrofolate + L-Homocysteine <=> Tetrahydrofolate + L-Methionine (R00946, EC 2.1.1.13). Catalysed by 5-methyltetrahydrofolate--homocysteine methyltransferase: U729_1924.
2-(2'-Methylthio)ethylmalic acid <=> 3-(2'-Methylthio)ethylmalic acid (R08620, EC 4.2.1.170). Catalysed by 3-isopropylmalate/(R)-2-methylmalate dehydratase large subunit: leuC.
2-Oxo-5-methylthiopentanoic acid <=> Homomethionine. 2-Oxo-5-methylthiopentanoic acid + L-Amino acid <=> Homomethionine + 2-Oxo acid (R08622, EC 2.6.1.-). Catalysed by branched-chain amino acid aminotransferase: ilvE.
D-Glycerate <=> 2-Phospho-D-glycerate. D-Glycerate + ATP <=> 2-Phospho-D-glycerate + ADP (R08572, EC 2.7.1.165). Catalysed by glycerate 2-kinase: U729_1244.
2-Phospho-D-glycerate <=> Phosphoenolpyruvate. 2-Phospho-D-glycerate <=> Phosphoenolpyruvate + H2O (R00658, EC 4.2.1.11). Catalysed by enolase 1/2/3: eno (U729_329).
2-Phospho-D-glycerate <=> 3-Phospho-D-glycerate (R01518, EC 5.4.2.12). Catalysed by 2,3-bisphosphoglycerate-independent phosphoglycerate mutase: gpmI (U729_337); 2,3-bisphosphoglycerate-independent phosphoglycerate mutase: U729_239.
Ammonia <=> L-Glutamine. L-Glutamine + H2O <=> L-Glutamate + Ammonia (R00256, EC 3.5.1.2, 6.3.5.5). Catalysed by glutaminase: glsA (U729_1993), glsA (U729_931); carbamoyl-phosphate synthase large subunit: carB; carbamoyl-phosphate synthase small subunit: carA.
L-Proline <=> (S)-1-Pyrroline-5-carboxylate. L-Proline + NAD+ <=> (S)-1-Pyrroline-5-carboxylate + NADH + H+ (R01248, EC 1.5.1.2). Catalysed by pyrroline-5-carboxylate reductase: proC (U729_1066).
L-Proline <=> (S)-1-Pyrroline-5-carboxylate. L-Proline + NADP+ <=> (S)-1-Pyrroline-5-carboxylate + NADPH + H+ (R01251, EC 1.5.1.2). Catalysed by pyrroline-5-carboxylate reductase: proC.
ATP + Glycerol <=> ADP + sn-Glycerol 3-phosphate (R00847, EC 2.7.1.30). Catalysed by glycerol kinase: glpK (U729_582).
Links D-Glyceraldehyde and D-Glycerate. D-Glyceraldehyde + NAD+ + H2O <=> D-Glycerate + NADH + H+ (R01752, EC 1.2.1.3). Catalysed by aldehyde dehydrogenase (NAD+): U729_1455.
CDP-diacylglycerol <=> Phosphatidylserine. CDP-diacylglycerol + L-Serine <=> CMP + Phosphatidylserine (R01800, EC 2.7.8.8). Catalysed by CDP-diacylglycerol---serine O-phosphatidyltransferase: pssA (U729_364).
Phosphatidylserine <=> Phosphatidylethanolamine. Phosphatidylserine <=> Phosphatidylethanolamine + CO2 (R02055, EC 4.1.1.65). Catalysed by phosphatidylserine decarboxylase: psd (U729_1140).
Phosphatidate <=> CDP-diacylglycerol. CTP + Phosphatidate <=> Diphosphate + CDP-diacylglycerol (R01799, EC 2.7.7.41). Catalysed by phosphatidate cytidylyltransferase: U729_2797.
Phosphatidate <=> 1-Acyl-sn-glycerol 3-phosphate. Phosphatidate + CoA <=> 1-Acyl-sn-glycerol 3-phosphate + Acyl-CoA (R02241, EC 2.3.1.51). Catalysed by 1-acyl-sn-glycerol-3-phosphate acyltransferase: U729_2050, U729_356, U729_958.
Phosphatidylcholine <=> 1,2-Diacyl-sn-glycerol. Phosphatidylcholine + H2O <=> 1,2-Diacyl-sn-glycerol + Choline phosphate (R01312, EC 3.1.4.3). Catalysed by phospholipase C / alpha-toxin: plc (U729_1468).
1,2-Diacyl-sn-glycerol <=> Phosphatidate. ATP + 1,2-Diacyl-sn-glycerol <=> ADP + Phosphatidate (R02240, EC 2.7.1.107). Catalysed by diacylglycerol kinase (ATP): U729_35.
Phosphatidylethanolamine <=> 1,2-Diacyl-sn-glycerol. Phosphatidylethanolamine + H2O <=> 1,2-Diacyl-sn-glycerol + Ethanolamine phosphate (R02052, EC 3.1.4.3). Catalysed by phospholipase C / alpha-toxin: plc.
ADP <=> ATP. ATP + NDP <=> ADP + Nucleoside triphosphate (R00331, EC 2.7.4.6). Catalysed by nucleoside-diphosphate kinase: ndk (U729_3059).
L-Glutamate 5-semialdehyde <=> L-Glutamyl 5-phosphate. L-Glutamate 5-semialdehyde + Orthophosphate + NADP+ <=> L-Glutamyl 5-phosphate + NADPH + H+ (R03313, EC 1.2.1.41). Catalysed by glutamate-5-semialdehyde dehydrogenase: proA (U729_1163).
N-Acetyl-L-glutamate 5-semialdehyde <=> N-Acetyl-L-glutamate 5-phosphate. N-Acetyl-L-glutamate 5-semialdehyde + Orthophosphate + NADP+ <=> N-Acetyl-L-glutamate 5-phosphate + NADPH + H+ (R03443, EC 1.2.1.38). Catalysed by N-acetyl-gamma-glutamyl-phosphate reductase: argC (U729_402).
sn-Glycerol 3-phosphate <=> Glycerone phosphate. sn-Glycerol 3-phosphate + NAD+ <=> Glycerone phosphate + NADH + H+ (R00842, EC 1.1.1.94). Catalysed by glycerol-3-phosphate dehydrogenase (NAD(P)+): U729_2637.
sn-Glycerol 3-phosphate <=> Glycerone phosphate. sn-Glycerol 3-phosphate + NADP+ <=> Glycerone phosphate + NADPH + H+ (R00844, EC 1.1.1.94). Catalysed by glycerol-3-phosphate dehydrogenase (NAD(P)+): U729_2637.
sn-Glycerol 3-phosphate <=> Glycerone phosphate. sn-Glycerol 3-phosphate + FAD <=> Glycerone phosphate + FADH2 (R00848, EC 1.1.5.3). Catalysed by glycerol-3-phosphate dehydrogenase: U729_2238, U729_2373, U729_581.
D-Ribulose 5-phosphate <=> D-Xylulose 5-phosphate (R01529, EC 5.1.3.1). Catalysed by ribulose-phosphate 3-epimerase: rpe (U729_2837).
D-Fructose 6-phosphate <=> D-Fructose 1,6-bisphosphate. ATP + D-Fructose 6-phosphate <=> ADP + D-Fructose 1,6-bisphosphate (R00756, EC 2.7.1.11). Catalysed by 6-phosphofructokinase 1: pfkA (U729_762); ATP-dependent phosphofructokinase / diphosphate-dependent phosphofructokinase: U729_118, pfkA1 (U729_2022).
D-Fructose 1,6-bisphosphate <=> Glycerone phosphate + D-Glyceraldehyde 3-phosphate (R01068, EC 4.1.2.13). Catalysed by fructose-bisphosphate aldolase, class II: fba (U729_206).
D-Glyceraldehyde 3-phosphate <=> Glycerone phosphate (R01015, EC 5.3.1.1). Catalysed by triosephosphate isomerase (TIM): tpiA (U729_338).
D-Glyceraldehyde 3-phosphate <=> 3-Phospho-D-glyceroyl phosphate. D-Glyceraldehyde 3-phosphate + Orthophosphate + NAD+ <=> 3-Phospho-D-glyceroyl phosphate + NADH + H+ (R01061, EC 1.2.1.12). Catalysed by glyceraldehyde 3-phosphate dehydrogenase (phosphorylating): gap (U729_340).
D-Glyceraldehyde 3-phosphate + D-Fructose 6-phosphate <=> D-Erythrose 4-phosphate + D-Xylulose 5-phosphate. D-Fructose 6-phosphate + D-Glyceraldehyde 3-phosphate <=> D-Erythrose 4-phosphate + D-Xylulose 5-phosphate (R01067, EC 2.2.1.1). Catalysed by transketolase: U729_510, U729_511, U729_786, U729_787.
D-Glyceraldehyde 3-phosphate + Sedoheptulose 7-phosphate <=> D-Xylulose 5-phosphate + D-Ribose 5-phosphate. Sedoheptulose 7-phosphate + D-Glyceraldehyde 3-phosphate <=> D-Ribose 5-phosphate + D-Xylulose 5-phosphate (R01641, EC 2.2.1.1). Catalysed by transketolase: U729_510, U729_511, U729_786, U729_787.
D-Ribose 5-phosphate <=> 5-Phospho-alpha-D-ribose 1-diphosphate. ATP + D-Ribose 5-phosphate <=> AMP + 5-Phospho-alpha-D-ribose 1-diphosphate (R01049, EC 2.7.6.1). Catalysed by ribose-phosphate pyrophosphokinase: prs (U729_1258), prs (U729_235).
D-Ribose 5-phosphate <=> D-Ribulose 5-phosphate (R01056, EC 5.3.1.6). Catalysed by ribose 5-phosphate isomerase B: rpiB (U729_1618).
D-Fructose 6-phosphate <=> D-Fructose 1,6-bisphosphate. Diphosphate + D-Fructose 6-phosphate <=> Orthophosphate + D-Fructose 1,6-bisphosphate (R00764, EC 2.7.1.90). Catalysed by ATP-dependent phosphofructokinase / diphosphate-dependent phosphofructokinase: U729_118, pfkA1.
2-Oxoadipate <=> Glutaryl-CoA. 2-Oxoadipate + CoA + NAD+ <=> Glutaryl-CoA + CO2 + NADH + H+ (R01933, EC 1.2.1.-). Catalysed by dihydrolipoyl dehydrogenase: lpdA.
Deacetylcephalosporin C <=> Cephalosporin C. Cephalosporin C + H2O <=> Deacetylcephalosporin C + Acetate (R03062, EC 3.1.1.41). Catalysed by cephalosporin-C deacetylase: axe1 (U729_2266).
Indole <=> L-Tryptophan. L-Serine + Indole <=> L-Tryptophan + H2O (R00674, EC 4.2.1.20). Catalysed by tryptophan synthase beta chain: trpB.
meso-2,6-Diaminoheptanedioate <=> L-2-Amino-6-oxoheptanedioate. meso-2,6-Diaminoheptanedioate + NADP+ + H2O <=> L-2-Amino-6-oxoheptanedioate + Ammonia + NADPH + H+ (R02755, EC 1.4.1.16). Catalysed by diaminopimelate dehydrogenase: U729_1583.
Prephenate <=> 3-(4-Hydroxyphenyl)pyruvate. Prephenate + NAD+ <=> 3-(4-Hydroxyphenyl)pyruvate + CO2 + NADH + H+ (R01728, EC 1.3.1.12). Catalysed by prephenate dehydrogenase: U729_415.
Isocitrate <=> Oxalosuccinate. Isocitrate + NADP+ <=> Oxalosuccinate + NADPH + H+ (R01899, EC 1.1.1.42). Catalysed by isocitrate dehydrogenase: U729_1987.
Oxalosuccinate <=> 2-Oxoglutarate. Oxalosuccinate <=> 2-Oxoglutarate + CO2 (R00268, EC 1.1.1.42). Catalysed by isocitrate dehydrogenase: U729_1987.
(S)-Malate <=> Fumarate. (S)-Malate <=> Fumarate + H2O (R01082, EC 4.2.1.2). Catalysed by fumarate hydratase subunit alpha: U729_1385; fumarate hydratase subunit beta: U729_1386.
D-Glucose 1-phosphate <=> alpha-D-Glucose 6-phosphate (R00959, EC 5.4.2.2). Catalysed by phosphoglucomutase: pgcA (U729_2882).
alpha-D-Glucose 6-phosphate <=> beta-D-Glucose 6-phosphate (R02739, EC 5.3.1.9). Catalysed by glucose-6-phosphate isomerase: pgi (U729_1496).
D-Glucono-1,5-lactone 6-phosphate <=> 6-Phospho-D-gluconate. D-Glucono-1,5-lactone 6-phosphate + H2O <=> 6-Phospho-D-gluconate (R02035, EC 3.1.1.31). Catalysed by 6-phosphogluconolactonase: U729_155.
alpha-D-Glucose 6-phosphate <=> beta-D-Fructose 6-phosphate (R02740, EC 5.3.1.9). Catalysed by glucose-6-phosphate isomerase: pgi.
alpha-D-Glucose 6-phosphate <=> D-Fructose 6-phosphate (R13199, EC 5.3.1.9). Catalysed by glucose-6-phosphate isomerase: pgi.
D-Glucose 1-phosphate <=> D-Glucose 6-phosphate (R08639, EC 5.4.2.2). Catalysed by phosphoglucomutase: pgcA.
D-Glucose 6-phosphate <=> D-Glucose. ATP + D-Glucose <=> ADP + D-Glucose 6-phosphate (R00299, EC 2.7.1.2). Catalysed by glucokinase: U729_705, U729_848.
D-Glucose 6-phosphate <=> D-Fructose 6-phosphate (R00771, EC 5.3.1.9). Catalysed by glucose-6-phosphate isomerase: pgi.
Starch <=> D-Glucose 1-phosphate. Starch + Orthophosphate <=> Amylose + D-Glucose 1-phosphate (R02111, EC 2.4.1.1). Catalysed by glycogen phosphorylase: glgP (U729_888), glgP (U729_896); 4-alpha-glucanotransferase: malQ (U729_596); pullulanase: pulA (U729_2739), pulA (U729_595).
L-Homoserine <=> O-Succinyl-L-homoserine. Succinyl-CoA + L-Homoserine <=> CoA + O-Succinyl-L-homoserine (R01777, EC 2.3.1.46). Catalysed by homoserine O-succinyltransferase/O-acetyltransferase: metA (U729_154).
L-Threonine <=> 2-Oxobutanoate. L-Threonine <=> 2-Oxobutanoate + Ammonia (R00996, EC 4.3.1.19). Catalysed by threonine dehydratase: ilvA.
Penicillin <=> Penicilloic acid. Penicillin + H2O <=> Penicilloic acid (R06363, EC 3.5.2.6). Catalysed by beta-lactamase class A: U729_1768, U729_2023.
Aminofructose 6-phosphate <=> Iminoerythrose 4-phosphate. Aminofructose 6-phosphate + D-Ribose 5-phosphate <=> Iminoerythrose 4-phosphate + Sedoheptulose 7-phosphate (R06590, EC 2.2.1.1). Catalysed by transketolase: U729_510, U729_511, U729_786, U729_787.
AMP <=> ADP. ATP + AMP <=> 2 ADP (R00127, EC 2.7.4.3). Catalysed by adenylate kinase: U729_1367.
IMP <=> 1-(5'-Phosphoribosyl)-5-formamido-4-imidazolecarboxamide. IMP + H2O <=> 1-(5'-Phosphoribosyl)-5-formamido-4-imidazolecarboxamide (R01127, EC 3.5.4.10). Catalysed by phosphoribosylaminoimidazolecarboxamide formyltransferase / IMP cyclohydrolase: purH (U729_2114).
IMP <=> Xanthosine 5'-phosphate. IMP + NAD+ + H2O <=> Xanthosine 5'-phosphate + NADH + H+ (R01130, EC 1.1.1.205). Catalysed by IMP dehydrogenase: guaB (U729_1489).
Xanthosine 5'-phosphate <=> Xanthine. Xanthosine 5'-phosphate + Diphosphate <=> Xanthine + 5-Phospho-alpha-D-ribose 1-diphosphate (R02142, EC 2.4.2.22, 2.4.2.8). Catalysed by hypoxanthine phosphoribosyltransferase: hpt (U729_1280), hpt (U729_3046); xanthine phosphoribosyltransferase: xpt (U729_990).
Xanthosine <=> Xanthine. Xanthosine + Orthophosphate <=> Xanthine + alpha-D-Ribose 1-phosphate (R02297, EC 2.4.2.1). Catalysed by purine-nucleoside phosphorylase: U729_1252; purine-nucleoside phosphorylase: deoD (U729_2321).
L-Asparagine <=> L-Aspartate. ATP + L-Aspartate + Ammonia <=> AMP + Diphosphate + L-Asparagine (R00483, EC 6.3.1.1). Catalysed by aspartate--ammonia ligase: asnA (U729_2037).
L-Asparagine <=> L-Aspartate. L-Asparagine + H2O <=> L-Aspartate + Ammonia (R00485, EC 3.5.1.1). Catalysed by L-asparaginase: U729_2853.
L-Asparagine <=> L-Aspartate. ATP + L-Aspartate + L-Glutamine + H2O <=> AMP + Diphosphate + L-Asparagine + L-Glutamate (R00578, EC 6.3.5.4). Catalysed by asparagine synthase (glutamine-hydrolysing): asnB (U729_676).
(S)-Lactate <=> Pyruvate. (S)-Lactate + NAD+ <=> Pyruvate + NADH + H+ (R00703, EC 1.1.1.27). Catalysed by L-lactate dehydrogenase: U729_2036, U729_878.
5-Phosphoribosylamine <=> 5-Phospho-alpha-D-ribose 1-diphosphate. 5-Phosphoribosylamine + Diphosphate + L-Glutamate <=> L-Glutamine + 5-Phospho-alpha-D-ribose 1-diphosphate + H2O (R01072, EC 2.4.2.14). Catalysed by amidophosphoribosyltransferase: purF (U729_2111).
L-Leucine <=> 4-Methyl-2-oxopentanoate. L-Leucine + 2-Oxoglutarate <=> 4-Methyl-2-oxopentanoate + L-Glutamate (R01090, EC 2.6.1.42). Catalysed by branched-chain amino acid aminotransferase: ilvE.
Butanoyl-CoA <=> Crotonoyl-CoA. Butanoyl-CoA + FAD <=> FADH2 + Crotonoyl-CoA (R01175, EC 1.3.8.1). Catalysed by butyryl-CoA dehydrogenase: U729_1464.
alpha-D-Glucose <=> beta-D-Glucose (R01602, EC 5.1.3.3). Catalysed by aldose 1-epimerase: U729_514.
beta-D-Glucose <=> beta-D-Glucose 6-phosphate. ATP + beta-D-Glucose <=> ADP + beta-D-Glucose 6-phosphate (R01600, EC 2.7.1.2). Catalysed by glucokinase: U729_705, U729_848.
Apo-[acyl-carrier protein] <=> Acyl-carrier protein. CoA + Apo-[acyl-carrier protein] <=> Adenosine 3',5'-bisphosphate + Acyl-carrier protein (R01625, EC 2.7.8.7). Catalysed by holo-[acyl-carrier protein] synthase: acpS (U729_792).
alpha-D-Glucose <=> alpha-D-Glucose 6-phosphate. ATP + alpha-D-Glucose <=> ADP + alpha-D-Glucose 6-phosphate (R01786, EC 2.7.1.2). Catalysed by glucokinase: U729_705, U729_848.
N-Acetylornithine <=> N-Acetyl-L-glutamate 5-semialdehyde. N-Acetylornithine + 2-Oxoglutarate <=> N-Acetyl-L-glutamate 5-semialdehyde + L-Glutamate (R02283, EC 2.6.1.11). Catalysed by acetylornithine/N-succinyldiaminopimelate aminotransferase: argD (U729_405).
(S)-3-Hydroxybutanoyl-CoA <=> Crotonoyl-CoA. (S)-3-Hydroxybutanoyl-CoA <=> Crotonoyl-CoA + H2O (R03026, EC 4.2.1.150). Catalysed by short-chain-enoyl-CoA hydratase: U729_1463.
(S)-2-Methylbutanoyl-CoA <=> 2-Methylbut-2-enoyl-CoA. (S)-2-Methylbutanoyl-CoA + Acceptor <=> 2-Methylbut-2-enoyl-CoA + Reduced acceptor (R03172, EC 1.3.8.1). Catalysed by butyryl-CoA dehydrogenase: U729_1464.
5-Phosphoribosylamine <=> 5'-Phosphoribosylglycinamide. ATP + 5-Phosphoribosylamine + Glycine <=> ADP + Orthophosphate + 5'-Phosphoribosylglycinamide (R04144, EC 6.3.4.13). Catalysed by phosphoribosylamine---glycine ligase: purD (U729_2115).
5'-Phosphoribosylglycinamide <=> 5'-Phosphoribosyl-N-formylglycinamide. 10-Formyltetrahydrofolate + 5'-Phosphoribosylglycinamide <=> Tetrahydrofolate + 5'-Phosphoribosyl-N-formylglycinamide (R04325, EC 2.1.2.2). Catalysed by phosphoribosylglycinamide formyltransferase 1: purN (U729_2113).
5'-Phosphoribosyl-N-formylglycinamide <=> 2-(Formamido)-N1-(5'-phosphoribosyl)acetamidine. ATP + 5'-Phosphoribosyl-N-formylglycinamide + L-Glutamine + H2O <=> ADP + Orthophosphate + 2-(Formamido)-N1-(5'-phosphoribosyl)acetamidine + L-Glutamate (R04463, EC 6.3.5.3). Catalysed by phosphoribosylformylglycinamidine synthase: U729_2108.
2-(Formamido)-N1-(5'-phosphoribosyl)acetamidine <=> Aminoimidazole ribotide. ATP + 2-(Formamido)-N1-(5'-phosphoribosyl)acetamidine <=> ADP + Orthophosphate + Aminoimidazole ribotide (R04208, EC 6.3.3.1). Catalysed by phosphoribosylformylglycinamidine cyclo-ligase: purM (U729_2112).
5-Carboxyamino-1-(5-phospho-D-ribosyl)imidazole <=> 1-(5-Phospho-D-ribosyl)-5-amino-4-imidazolecarboxylate (R07405, EC 5.4.99.18). Catalysed by 5-(carboxyamino)imidazole ribonucleotide mutase: purE (U729_2109).
1-(5-Phospho-D-ribosyl)-5-amino-4-imidazolecarboxylate <=> 1-(5'-Phosphoribosyl)-5-amino-4-(N-succinocarboxamide)-imidazole. ATP + 1-(5-Phospho-D-ribosyl)-5-amino-4-imidazolecarboxylate + L-Aspartate <=> ADP + Orthophosphate + 1-(5'-Phosphoribosyl)-5-amino-4-(N-succinocarboxamide)-imidazole (R04591, EC 6.3.2.6). Catalysed by phosphoribosylaminoimidazole-succinocarboxamide synthase: purC (U729_2110).
1-(5'-Phosphoribosyl)-5-amino-4-(N-succinocarboxamide)-imidazole <=> 1-(5'-Phosphoribosyl)-5-amino-4-imidazolecarboxamide. 1-(5'-Phosphoribosyl)-5-amino-4-(N-succinocarboxamide)-imidazole <=> Fumarate + 1-(5'-Phosphoribosyl)-5-amino-4-imidazolecarboxamide (R04559, EC 4.3.2.2). Catalysed by adenylosuccinate lyase: purB (U729_2768).
1-(5'-Phosphoribosyl)-5-amino-4-imidazolecarboxamide <=> 1-(5'-Phosphoribosyl)-5-formamido-4-imidazolecarboxamide. 10-Formyltetrahydrofolate + 1-(5'-Phosphoribosyl)-5-amino-4-imidazolecarboxamide <=> Tetrahydrofolate + 1-(5'-Phosphoribosyl)-5-formamido-4-imidazolecarboxamide (R04560, EC 2.1.2.3). Catalysed by phosphoribosylaminoimidazolecarboxamide formyltransferase / IMP cyclohydrolase: purH.
Links Sinigrin and Sinigrin-6-phosphate. Sinigrin + Protein N(pi)-phospho-L-histidine <=> Sinigrin-6-phosphate + Protein histidine (R13791, EC 2.7.1.-). Catalysed by beta-glucoside PTS system EIICBA component: U729_1027, U729_2124, U729_2410.
UDP-glucose <=> D-Glucose 1-phosphate. UTP + D-Glucose 1-phosphate <=> Diphosphate + UDP-glucose (R00289, EC 2.7.7.9). Catalysed by UTP--glucose-1-phosphate uridylyltransferase: galU (U729_496), galU (U729_518).
D-Fructose <=> D-Fructose 6-phosphate. ATP + D-Fructose <=> ADP + D-Fructose 6-phosphate (R00760, EC 2.7.1.4). Catalysed by fructokinase: U729_2058, U729_2344.
Sucrose <=> D-Fructose. Sucrose + H2O <=> D-Fructose + D-Glucose (R00801, EC 3.2.1.20, 3.2.1.26). Catalysed by alpha-glucosidase: U729_720; beta-fructofuranosidase: U729_2057, U729_2343, U729_284.
Enzyme N6-(dihydrolipoyl)lysine + NAD+ <=> Enzyme N6-(lipoyl)lysine + NADH + H+ (R07618, EC 1.8.1.4). Catalysed by dihydrolipoyl dehydrogenase: lpdA.
Sinigrin-6-phosphate + H2O <=> Allyl isothiocyanate + Sulfate + D-Glucose 6-phosphate (R13792, EC 3.2.1.86). Catalysed by 6-phospho-beta-glucosidase: bglH (U729_1026), U729_1755, U729_2122, bglH (U729_2153), U729_2275, U729_2411, U729_2742, gmuD (U729_333), U729_505.

[Other genes on the map]
ppdK (U729_29): pyruvate, phosphate dikinase [K01006; EC 2.7.9.1]
plsX (U729_2822): fatty acid/phospholipid synthesis protein PlsX [K03621; EC 2.3.1.274]

[Modules complete in this genome]
Valine/isoleucine biosynthesis, pyruvate => valine / 2-oxobutanoate => isoleucine (M00019)
Cysteine biosynthesis, serine => cysteine (M00021)
C10-C20 isoprenoid biosynthesis, bacteria (M00364)
Histidine biosynthesis, PRPP => histidine (M00026)
Threonine biosynthesis, aspartate => homoserine => threonine (M00018)
C5 isoprenoid biosynthesis, non-mevalonate pathway (M00096)
Leucine biosynthesis, 2-oxoisovalerate => 2-oxoisocaproate (M00432)
